De Novo Triacylglycerol Biosynthesis TG(18:4(6Z,9Z,12Z,15Z)/22:5(7Z,10Z,13Z,16Z,19Z)/20:4(8Z,11Z,14Z,17Z)) (PW159704)

Organism: Bos taurus
Category: Metabolic
Propagated by homology from PW026769

Summary
A triglyceride (TG, triacylglycerol, TAG, or triacylglyceride) is an ester derived from glycerol and three fatty acids. Triglycerides are the main constituents of body fat in humans and other animals, as well as vegetable fat. They are also present in the blood to enable the bidirectional transference of adipose fat and blood glucose from the liver, and are a major component of human skin oils. (Wikipedia) De novo biosynthesis of triglycerides is also known as the phosphatidic acid pathway, and it is mainly associated with the liver and adipose tissue. All membrane-localized enzymes are coloured dark green in the image. First, dihydroxyacetone phosphate (or glycerone phosphate) from glycolysis is used by the cytosolic enzyme glycerol-3-phosphate dehydrogenase [NAD(+)] to synthesize sn-glycerol 3-phosphate. Second, the mitochondrial outer membrane enzyme glycerol-3-phosphate acyltransferase esterifies an acyl-group to the sn-1 position of sn-glycerol 3-phosphate to form 1-acyl-sn-glycerol 3-phosphate (lysophosphatidic acid or LPA). The next three steps are localized to the endoplasmic reticulum membrane. The enzyme 1-acyl-sn-glycerol-3-phosphate acyltransferase converts LPA into phosphatidic acid (1,2-diacyl-sn-glycerol 3-phosphate) by esterifying an acyl-group to the sn-2 position of the glycerol backbone. Next, magnesium-dependent phosphatidate phosphatase catalyzes the conversion of phosphatidic acid into diacylglycerol. Last, the enzyme diacylglycerol O-acyltransferase synthesizes triacylglycerol from diacylglycerol and a fatty acyl-CoA.

Reactions among these elements
1. Dihydroxyacetone phosphate + NADH => Glycerol 3-phosphate + NAD; enzyme: Glycerol-3-phosphate dehydrogenase [NAD(+)], cytoplasmic (GPD1)
2. Stearidonoyl-CoA + Glycerol 3-phosphate => Coenzyme A + LysoPA(18:4(6Z,9Z,12Z,15Z)/0:0); enzyme: Glycerol-3-phosphate acyltransferase (GNPAT)
3. LysoPA(18:4(6Z,9Z,12Z,15Z)/0:0) + Clupanodonoyl-CoA => Coenzyme A + PA(18:4(6Z,9Z,12Z,15Z)/22:5(7Z,10Z,13Z,16Z,19Z)); enzyme: 1-Acyl-sn-glycerol-3-phosphate acyltransferase (AGPAT1)
4. PA(18:4(6Z,9Z,12Z,15Z)/22:5(7Z,10Z,13Z,16Z,19Z)) + Water => DG(18:4(6Z,9Z,12Z,15Z)/22:5(7Z,10Z,13Z,16Z,19Z)/0:0) + Phosphate; enzyme: Phosphatidate phosphatase
5. DG(18:4(6Z,9Z,12Z,15Z)/22:5(7Z,10Z,13Z,16Z,19Z)/0:0) + Eicosatetraenoyl-CoA => TG(18:4(6Z,9Z,12Z,15Z)/22:5(7Z,10Z,13Z,16Z,19Z)/20:4(8Z,11Z,14Z,17Z)) + Coenzyme A; enzyme: Diacylglycerol O-acyltransferase

Proteins
Glycerol-3-phosphate dehydrogenase [NAD(+)], cytoplasmic (GPD1, Q5EA88)

Metabolites
Clupanodonoyl-CoA; Coenzyme A; DG(18:4(6Z,9Z,12Z,15Z)/22:5(7Z,10Z,13Z,16Z,19Z)/0:0); Dihydroxyacetone phosphate; Eicosatetraenoyl-CoA; Glycerol 3-phosphate; Hydrogen Ion; LysoPA(18:4(6Z,9Z,12Z,15Z)/0:0); NAD; NADH; PA(18:4(6Z,9Z,12Z,15Z)/22:5(7Z,10Z,13Z,16Z,19Z)); Phosphate; Stearidonoyl-CoA; TG(18:4(6Z,9Z,12Z,15Z)/22:5(7Z,10Z,13Z,16Z,19Z)/20:4(8Z,11Z,14Z,17Z)); Water